Cardiolipin Biosynthesis CL(18:2(9Z,12Z)/20:5(5Z,8Z,11Z,14Z,17Z)/16:0/18:4(6Z,9Z,12Z,15Z)) (SMP0658355)

Organism: Rattus norvegicus
Category: Metabolite Pathway / Metabolic

Description:
Cardiolipin (CL) is an important component of the inner mitochondrial membrane where it constitutes about 20% of the total lipid composition. It is essential for the optimal function of numerous enzymes that are involved in mitochondrial energy metabolism (Wikipedia). Cardiolipin biosynthesis occurs mainly in the mitochondria, but there also exists an alternative synthesis route for CDP-diacylglycerol that takes place in the endoplasmic reticulum. This second route may supplement this pathway. All membrane-localized enzymes are coloured dark green in the image. First, dihydroxyacetone phosphate (or glycerone phosphate) from glycolysis is used by the cytosolic enzyme glycerol-3-phosphate dehydrogenase [NAD(+)] to synthesize sn-glycerol 3-phosphate. Second, the mitochondrial outer membrane enzyme glycerol-3-phosphate acyltransferase esterifies an acyl-group to the sn-1 position of sn-glycerol 3-phosphate to form 1-acyl-sn-glycerol 3-phosphate (lysophosphatidic acid or LPA). Third, the enzyme 1-acyl-sn-glycerol-3-phosphate acyltransferase converts LPA into phosphatidic acid (PA or 1,2-diacyl-sn-glycerol 3-phosphate) by esterifying an acyl-group to the sn-2 position of the glycerol backbone. PA is then transferred to the inner mitochondrial membrane to continue cardiolipin synthesis. Fourth, magnesium-dependent phosphatidate cytidylyltransferase catalyzes the conversion of PA into CDP-diacylglycerol. Fifth, CDP-diacylglycerol--glycerol-3-phosphate 3-phosphatidyltransferase synthesizes phosphatidylglycerophosphate (PGP). Sixth, phosphatidylglycerophosphatase and protein-tyrosine phosphatase dephosphorylates PGP to form phosphatidylglycerol (PG). Last, cardiolipin synthase catalyzes the synthesis of cardiolipin by transferring a phosphatidyl group from a second CDP-diacylglycerol to PG. It requires a divalent metal cation cofactor.

References:
PMID 15057822, PMID 22673903, PMID 15489334, PMID 15632090